# Microbial metabolism in diverse environments - Oerskovia sp. KBS0722 (part 1 of 2)
KEGG pathway oek01120
Organism: Oerskovia sp. KBS0722 (Prokaryotes > Bacteria > Actinomycetota > Oerskovia)
Derived from the reference map by orthology, which does not show that the pathway is active here.
Class: Pathway map

Pentose phosphate pathway (Pentose phosphate cycle) (module M00004, complete in this genome):
1) beta-D-Glucose 6-phosphate <=> D-Glucono-1,5-lactone 6-phosphate. beta-D-Glucose 6-phosphate + NADP+ <=> D-Glucono-1,5-lactone 6-phosphate + NADPH + H+ (R02736, EC 1.1.1.363, 1.1.1.49). Catalysed by glucose-6-phosphate 1-dehydrogenase: FFI11_013095. Alternatively: beta-D-Glucose 6-phosphate + NAD+ <=> D-Glucono-1,5-lactone 6-phosphate + NADH + H+ (R10907, EC 1.1.1.363). Catalysed by glucose-6-phosphate 1-dehydrogenase: FFI11_013095.
2) D-Glucono-1,5-lactone 6-phosphate <=> 6-Phospho-D-gluconate. D-Glucono-1,5-lactone 6-phosphate + H2O <=> 6-Phospho-D-gluconate (R02035, EC 3.1.1.31). Catalysed by 6-phosphogluconolactonase: pgl (FFI11_013085).
3) 6-Phospho-D-gluconate <=> D-Ribulose 5-phosphate. 6-Phospho-D-gluconate + NADP+ <=> D-Ribulose 5-phosphate + CO2 + NADPH + H+ (R01528, EC 1.1.1.44). Catalysed by 6-phosphogluconate dehydrogenase: gnd (FFI11_003765), gndA (FFI11_014335). Alternatively: 6-Phospho-D-gluconate + NAD+ <=> D-Ribulose 5-phosphate + CO2 + NADH + H+ (R10221, EC 1.1.1.343). Catalysed by 6-phosphogluconate dehydrogenase: gnd, gndA.
4) D-Ribulose 5-phosphate <=> D-Xylulose 5-phosphate (R01529, EC 5.1.3.1). Catalysed by ribulose-phosphate 3-epimerase: rpe (FFI11_013760).
5) From the product of step 3: D-Ribulose 5-phosphate <=> D-Ribose 5-phosphate. D-Ribose 5-phosphate <=> D-Ribulose 5-phosphate (R01056, EC 5.3.1.6). Catalysed by ribose 5-phosphate isomerase B: FFI11_010770.
6) D-Ribose 5-phosphate + D-Xylulose 5-phosphate <=> Sedoheptulose 7-phosphate + D-Glyceraldehyde 3-phosphate. Sedoheptulose 7-phosphate + D-Glyceraldehyde 3-phosphate <=> D-Ribose 5-phosphate + D-Xylulose 5-phosphate (R01641, EC 2.2.1.1). Catalysed by transketolase: FFI11_013105.
7) Sedoheptulose 7-phosphate + D-Glyceraldehyde 3-phosphate <=> D-Erythrose 4-phosphate + D-Fructose 6-phosphate (R08575, EC 2.2.1.2). Catalysed by transaldolase: tal (FFI11_013100).
8) D-Erythrose 4-phosphate + D-Xylulose 5-phosphate <=> D-Fructose 6-phosphate + D-Glyceraldehyde 3-phosphate. D-Fructose 6-phosphate + D-Glyceraldehyde 3-phosphate <=> D-Erythrose 4-phosphate + D-Xylulose 5-phosphate (R01067, EC 2.2.1.1). Catalysed by transketolase: FFI11_013105.
9) D-Fructose 6-phosphate <=> alpha-D-Glucose 6-phosphate. alpha-D-Glucose 6-phosphate <=> D-Fructose 6-phosphate (R13199, EC 5.3.1.9). Catalysed by glucose-6-phosphate isomerase: FFI11_001595.
10) alpha-D-Glucose 6-phosphate <=> beta-D-Glucose 6-phosphate (R02739, EC 5.3.1.9). Catalysed by glucose-6-phosphate isomerase: FFI11_001595.

Methylcitrate cycle (module M00982, complete in this genome):
1) Oxaloacetate + Propanoyl-CoA <=> 2-Methylcitrate. 2-Methylcitrate + CoA <=> Propanoyl-CoA + Oxaloacetate + H2O (R00931, EC 2.3.3.5). Catalysed by 2-methylcitrate synthase: FFI11_000865.
2) 2-Methylcitrate <=> 2-Methyl-trans-aconitate. Reaction R11263. No gene is listed for this step.
3) 2-Methyl-trans-aconitate <=> (Z)-But-2-ene-1,2,3-tricarboxylate. Reaction R11264. No gene is listed for this step.
- Alternative to steps 2-3: 2-Methylcitrate <=> (Z)-But-2-ene-1,2,3-tricarboxylate. 2-Methylcitrate <=> (Z)-But-2-ene-1,2,3-tricarboxylate + H2O (R04424, EC 4.2.1.79). Catalysed by 2-methylcitrate dehydratase: FFI11_000875.
4) (Z)-But-2-ene-1,2,3-tricarboxylate <=> (2S,3R)-3-Hydroxybutane-1,2,3-tricarboxylate. (2S,3R)-3-Hydroxybutane-1,2,3-tricarboxylate <=> (Z)-But-2-ene-1,2,3-tricarboxylate + H2O (R04425, EC 4.2.1.99). Catalysed by aconitate hydratase A / 2-methylisocitrate dehydratase: acnA (FFI11_014445).
5) (2S,3R)-3-Hydroxybutane-1,2,3-tricarboxylate <=> Succinate. (2S,3R)-3-Hydroxybutane-1,2,3-tricarboxylate <=> Pyruvate + Succinate (R00409, EC 4.1.3.30). Catalysed by isocitrate/methylisocitrate lyase: aceA (FFI11_016955); methylisocitrate lyase: prpB (FFI11_000870).
6) Succinate <=> Fumarate. Quinone + Succinate <=> Hydroquinone + Fumarate (R02164, EC 1.3.5.1). Catalysed by succinate dehydrogenase flavoprotein subunit: FFI11_016620; succinate dehydrogenase iron-sulfur subunit: FFI11_016625; succinate dehydrogenase cytochrome b subunit: sdhC (FFI11_016610); succinate dehydrogenase membrane anchor subunit: FFI11_016615.
7) Fumarate <=> (S)-Malate. (S)-Malate <=> Fumarate + H2O (R01082, EC 4.2.1.2). Catalysed by fumarate hydratase, class II: FFI11_016855.
8) (S)-Malate <=> Oxaloacetate. (S)-Malate + NAD+ <=> Oxaloacetate + NADH + H+ (R00342, EC 1.1.1.37). Catalysed by malate dehydrogenase: FFI11_003980, FFI11_009185. Alternatively: (S)-Malate + Quinone <=> Oxaloacetate + Hydroquinone (R00361, EC 1.1.5.4). Catalysed by malate dehydrogenase (quinone): mqo (FFI11_016000).

Dissimilatory nitrate reduction, nitrate => ammonia (module M00530, complete in this genome):
1) Nitrate <=> Nitrite. Nitrite + Acceptor + H2O <=> Nitrate + Reduced acceptor (R00798, EC 1.7.99.-). Catalysed by nitrate reductase / nitrite oxidoreductase, alpha subunit: FFI11_012310; nitrate reductase / nitrite oxidoreductase, beta subunit: narH (FFI11_012315); nitrate reductase gamma subunit: narI (FFI11_012325). Alternatively: Nitrate + Hydroquinone <=> Nitrite + Quinone + H2O (R09497, EC 1.7.5.1). Catalysed by nitrate reductase / nitrite oxidoreductase, alpha subunit: FFI11_012310; nitrate reductase / nitrite oxidoreductase, beta subunit: narH; nitrate reductase gamma subunit: narI.
2) Nitrite <=> Ammonia. Ammonia + 3 NAD+ + 2 H2O <=> Nitrite + 3 NADH + 3 H+ (R00787, EC 1.7.1.15). Catalysed by nitrite reductase (NADH) large subunit: nirB (FFI11_015995); nitrite reductase (NADH) small subunit: nirD (FFI11_015990).

Phosphate acetyltransferase-acetate kinase pathway, acetyl-CoA => acetate (module M00579, complete in this genome):
1) Acetyl-CoA <=> Acetyl phosphate. Acetyl-CoA + Orthophosphate <=> CoA + Acetyl phosphate (R00230, EC 2.3.1.8). Catalysed by phosphate acetyltransferase: FFI11_008945.
2) Acetyl phosphate <=> Acetate. ATP + Acetate <=> ADP + Acetyl phosphate (R00315, EC 2.7.2.1). Catalysed by acetate kinase: FFI11_008940.

Reductive citrate cycle (Arnon-Buchanan cycle) (module M00173, partly present):
1) Acetyl-CoA <=> Pyruvate. Reaction R01196 or R10866. No gene is listed for this step.
2) Pyruvate <=> Phosphoenolpyruvate. ATP + Pyruvate + H2O <=> AMP + Phosphoenolpyruvate + Orthophosphate (R00199, EC 2.7.9.2). Catalysed by pyruvate, water dikinase: FFI11_013240.
3) Phosphoenolpyruvate <=> Oxaloacetate. Orthophosphate + Oxaloacetate <=> H2O + Phosphoenolpyruvate + CO2 (R00345, EC 4.1.1.31). Catalysed by phosphoenolpyruvate carboxylase: FFI11_002990.
- Alternative to steps 2-3: Pyruvate <=> Oxaloacetate. ATP + Pyruvate + HCO3- <=> ADP + Orthophosphate + Oxaloacetate (R00344, EC 6.4.1.1). Catalysed by pyruvate carboxylase: FFI11_013660.
4) Oxaloacetate <=> (S)-Malate. Reaction R00342 (FFI11_003980, FFI11_009185), as in step 8 of module M00982.
5) (S)-Malate <=> Fumarate. Reaction R01082 (FFI11_016855), as in step 7 of module M00982.
6) Fumarate <=> Succinate. Reaction R02164 (FFI11_016620, FFI11_016625, sdhC, FFI11_016615), as in step 6 of module M00982.
7) Succinate <=> Succinyl-CoA. ATP + Succinate + CoA <=> ADP + Orthophosphate + Succinyl-CoA (R00405, EC 6.2.1.5). Catalysed by succinyl-CoA synthetase alpha subunit: sucD (FFI11_009125); succinyl-CoA synthetase beta subunit: sucC (FFI11_009120).
8) Succinyl-CoA <=> 2-Oxoglutarate. Reaction R01197. No gene is listed for this step.
9) 2-Oxoglutarate <=> Isocitrate. Isocitrate + NADP+ <=> 2-Oxoglutarate + CO2 + NADPH + H+ (R00267, EC 1.1.1.42). Catalysed by isocitrate dehydrogenase: FFI11_009180.
10) Isocitrate <=> cis-Aconitate. Isocitrate <=> cis-Aconitate + H2O (R01900, EC 4.2.1.3). Catalysed by aconitate hydratase: acnA.
11) cis-Aconitate <=> Citrate. Citrate <=> cis-Aconitate + H2O (R01325, EC 4.2.1.3). Catalysed by aconitate hydratase: acnA.
12) Citrate <=> (3S)-Citryl-CoA. Reaction R01322. No gene is listed for this step.
13) (3S)-Citryl-CoA <=> Oxaloacetate + Acetyl-CoA. Reaction R00354. No gene is listed for this step.

Reductive pentose phosphate cycle (Calvin cycle) (module M00165, partly present):
1) CO2 + D-Ribulose 1,5-bisphosphate <=> 3-Phospho-D-glycerate. Reaction R00024. No gene is listed for this step.
2) 3-Phospho-D-glycerate <=> 3-Phospho-D-glyceroyl phosphate. ATP + 3-Phospho-D-glycerate <=> ADP + 3-Phospho-D-glyceroyl phosphate (R01512, EC 2.7.2.3). Catalysed by phosphoglycerate kinase: pgk (FFI11_013065).
3) 3-Phospho-D-glyceroyl phosphate <=> D-Glyceraldehyde 3-phosphate. D-Glyceraldehyde 3-phosphate + Orthophosphate + NAD+ <=> 3-Phospho-D-glyceroyl phosphate + NADH + H+ (R01061, EC 1.2.1.12). Catalysed by glyceraldehyde 3-phosphate dehydrogenase (phosphorylating): gap (FFI11_013060).
4) D-Glyceraldehyde 3-phosphate <=> Glycerone phosphate (R01015, EC 5.3.1.1). Catalysed by triosephosphate isomerase (TIM): FFI11_013070.
5) D-Glyceraldehyde 3-phosphate + Glycerone phosphate <=> D-Fructose 1,6-bisphosphate. D-Fructose 1,6-bisphosphate <=> Glycerone phosphate + D-Glyceraldehyde 3-phosphate (R01068, EC 4.1.2.13). Catalysed by fructose-bisphosphate aldolase, class II: fbaA (FFI11_005840), FFI11_009410.
6) D-Fructose 1,6-bisphosphate <=> D-Fructose 6-phosphate. Reaction R00762. No gene is listed for this step.
7) D-Fructose 6-phosphate + D-Glyceraldehyde 3-phosphate <=> D-Erythrose 4-phosphate + D-Xylulose 5-phosphate. Reaction R01067 (FFI11_013105), as in step 8 of module M00004.
8) D-Erythrose 4-phosphate + Glycerone phosphate <=> Sedoheptulose 1,7-bisphosphate. Sedoheptulose 1,7-bisphosphate <=> Glycerone phosphate + D-Erythrose 4-phosphate (R01829, EC 4.1.2.13). Catalysed by fructose-bisphosphate aldolase, class II: fbaA, FFI11_009410.
9) From the product of step 7: D-Erythrose 4-phosphate + D-Fructose 6-phosphate <=> Sedoheptulose 7-phosphate + D-Glyceraldehyde 3-phosphate. Reaction R08575 (tal), as in step 7 of module M00004.
10) From the product of step 8: Sedoheptulose 1,7-bisphosphate <=> Sedoheptulose 7-phosphate. Reaction R01845. No gene is listed for this step.
11) Sedoheptulose 7-phosphate + D-Glyceraldehyde 3-phosphate <=> D-Ribose 5-phosphate + D-Xylulose 5-phosphate. Reaction R01641 (FFI11_013105), as in step 6 of module M00004.
12) D-Ribose 5-phosphate <=> D-Ribulose 5-phosphate. Reaction R01056 (FFI11_010770), as in step 5 of module M00004.
13) From the product of step 11: D-Xylulose 5-phosphate <=> D-Ribulose 5-phosphate. Reaction R01529 (rpe), as in step 4 of module M00004.
14) D-Ribulose 5-phosphate <=> D-Ribulose 1,5-bisphosphate. Reaction R01523. No gene is listed for this step.

F420 biosynthesis, archaea (module M00378, partly present):
1) 5-Amino-6-(1-D-ribitylamino)uracil <=> 5-Amino-5-(4-hydroxybenzyl)-6-(D-ribitylimino)-5,6-dihydrouracil. Reaction R12161. No gene is listed for this step.
2) 5-Amino-5-(4-hydroxybenzyl)-6-(D-ribitylimino)-5,6-dihydrouracil <=> 7,8-Didemethyl-8-hydroxy-5-deazariboflavin. Reaction R12162. No gene is listed for this step.
3) New starting compound: (2S)-2-Phospholactate <=> (2S)-Lactyl-2-diphospho-5'-guanosine. (2S)-2-Phospholactate + GTP <=> (2S)-Lactyl-2-diphospho-5'-guanosine + Diphosphate (R09397, EC 2.7.7.68). Catalysed by 2-phospho-L-lactate/phosphoenolpyruvate guanylyltransferase: cofC (FFI11_000585).
4) (2S)-Lactyl-2-diphospho-5'-guanosine + 7,8-Didemethyl-8-hydroxy-5-deazariboflavin <=> Coenzyme F420-0. 7,8-Didemethyl-8-hydroxy-5-deazariboflavin + (2S)-Lactyl-2-diphospho-5'-guanosine <=> Coenzyme F420-0 + GMP (R09398, EC 2.7.8.28). Catalysed by LPPG:FO 2-phospho-L-lactate transferase: FFI11_000580.
5) Coenzyme F420-0 <=> Coenzyme F420-1. Coenzyme F420-0 + GTP + L-Glutamate <=> Coenzyme F420-1 + GDP + Orthophosphate (R09399, EC 6.3.2.31). Catalysed by coenzyme F420-0:L-glutamate ligase / coenzyme F420-1:gamma-L-glutamate ligase: cofE (FFI11_010905).
6) Coenzyme F420-1 <=> Coenzyme F420. Coenzyme F420-1 + GTP + L-Glutamate <=> Coenzyme F420 + GDP + Orthophosphate (R09400, EC 6.3.2.34). Catalysed by coenzyme F420-0:L-glutamate ligase / coenzyme F420-1:gamma-L-glutamate ligase: cofE.

Semi-phosphorylative Entner-Doudoroff pathway, gluconate => glycerate-3P (module M00308, partly present):
1) D-Gluconic acid <=> 2-Dehydro-3-deoxy-D-gluconate. Reaction R01538. No gene is listed for this step.
2) 2-Dehydro-3-deoxy-D-gluconate <=> 2-Dehydro-3-deoxy-6-phospho-D-gluconate. ATP + 2-Dehydro-3-deoxy-D-gluconate <=> ADP + 2-Dehydro-3-deoxy-6-phospho-D-gluconate (R01541, EC 2.7.1.45). Catalysed by 2-dehydro-3-deoxygluconokinase: FFI11_009745.
3) 2-Dehydro-3-deoxy-6-phospho-D-gluconate <=> D-Glyceraldehyde 3-phosphate + Pyruvate (R05605, EC 4.1.2.14). Catalysed by 2-dehydro-3-deoxyphosphogluconate aldolase / (4S)-4-hydroxy-2-oxoglutarate aldolase: eda (FFI11_009740).
4) D-Glyceraldehyde 3-phosphate <=> 3-Phospho-D-glyceroyl phosphate. Reaction R01061 (gap), as in step 3 of module M00165.
5) 3-Phospho-D-glyceroyl phosphate <=> 3-Phospho-D-glycerate. Reaction R01512 (pgk), as in step 2 of module M00165.

Assimilatory sulfate reduction, sulfate => H2S (module M00176, partly present):
1) Sulfate <=> Adenylyl sulfate. ATP + Sulfate <=> Diphosphate + Adenylyl sulfate (R00529, EC 2.7.7.4). Catalysed by sulfate adenylyltransferase subunit 1: FFI11_009070; sulfate adenylyltransferase subunit 2: cysD (FFI11_009075).
2) Adenylyl sulfate <=> 3'-Phosphoadenylyl sulfate. Reaction R00509. No gene is listed for this step.
3) 3'-Phosphoadenylyl sulfate <=> Sulfite. Thioredoxin + 3'-Phosphoadenylyl sulfate <=> Thioredoxin disulfide + Sulfite + Adenosine 3',5'-bisphosphate (R02021, EC 1.8.4.8). Catalysed by phosphoadenosine phosphosulfate reductase: FFI11_009080.
4) Sulfite <=> Hydrogen sulfide. Hydrogen sulfide + 6 Oxidized ferredoxin + 3 H2O <=> Sulfite + 6 Reduced ferredoxin + 6 H+ (R00859, EC 1.8.7.1). Catalysed by sulfite reductase (ferredoxin): FFI11_009085.

Further reactions:
- Acetyl-CoA <=> Malonyl-CoA. ATP + Acetyl-CoA + HCO3- <=> ADP + Orthophosphate + Malonyl-CoA (R00742, EC 6.4.1.2). Catalysed by acetyl-CoA/propionyl-CoA/long-chain acyl-CoA carboxylase, biotin carboxylase, biotin carboxyl carrier protein: FFI11_016440.
- Propanoyl-CoA <=> (S)-Methylmalonyl-CoA. ATP + Propanoyl-CoA + HCO3- <=> ADP + Orthophosphate + (S)-Methylmalonyl-CoA (R01859, EC 6.4.1.3). Catalysed by acetyl-CoA/propionyl-CoA/long-chain acyl-CoA carboxylase, biotin carboxylase, biotin carboxyl carrier protein: FFI11_016440; propionyl-CoA/long-chain acyl-CoA carboxylase carboxyl transferase subunit: FFI11_016415.
- Acetoacetyl-CoA <=> Acetyl-CoA. 2 Acetyl-CoA <=> CoA + Acetoacetyl-CoA (R00238, EC 2.3.1.16, 2.3.1.9). Catalysed by acetyl-CoA C-acetyltransferase: FFI11_001200, FFI11_002330, FFI11_005995, FFI11_010460; acetyl-CoA acyltransferase: FFI11_014355.
- Catechol <=> 2-Hydroxymuconate semialdehyde. Catechol + Oxygen <=> 2-Hydroxymuconate semialdehyde (R00816, EC 1.13.11.2). Catalysed by catechol 2,3-dioxygenase: FFI11_009720.
- Acetaldehyde <=> Acetyl-CoA. Acetaldehyde + CoA + NAD+ <=> Acetyl-CoA + NADH + H+ (R00228, EC 1.2.1.10). Catalysed by acetaldehyde dehydrogenase / alcohol dehydrogenase: adhE (FFI11_017345).
- 4-Methylcatechol <=> 2-Hydroxy-5-methyl-cis,cis-muconic semialdehyde. 4-Methylcatechol + Oxygen <=> 2-Hydroxy-5-methyl-cis,cis-muconic semialdehyde (R05295, EC 1.13.11.2). Catalysed by catechol 2,3-dioxygenase: FFI11_009720.
- Oxaloacetate + Acetyl-CoA <=> Citrate. Citrate + CoA <=> Acetyl-CoA + H2O + Oxaloacetate (R00351, EC 2.3.3.1, 2.3.3.5). Catalysed by citrate synthase: FFI11_016710; 2-methylcitrate synthase: FFI11_000865.
- Isocitrate <=> Oxalosuccinate. Isocitrate + NADP+ <=> Oxalosuccinate + NADPH + H+ (R01899, EC 1.1.1.42). Catalysed by isocitrate dehydrogenase: FFI11_009180.
- Oxalosuccinate <=> 2-Oxoglutarate. Oxalosuccinate <=> 2-Oxoglutarate + CO2 (R00268, EC 1.1.1.42). Catalysed by isocitrate dehydrogenase: FFI11_009180.
- 2-Oxoglutarate <=> L-Glutamate. L-Glutamate + NADP+ + H2O <=> 2-Oxoglutarate + Ammonia + NADPH + H+ (R00248, EC 1.4.1.13, 1.4.1.3, 1.4.1.4). Catalysed by glutamate dehydrogenase (NAD(P)+): FFI11_018315; glutamate dehydrogenase (NADP+): FFI11_006170; glutamate synthase (NADPH) large chain: gltB (FFI11_012790); glutamate synthase (NADPH) small chain: FFI11_012795.
- 5-Oxopentanoate <=> Glutarate. 5-Oxopentanoate + NAD+ + H2O <=> Glutarate + NADH + H+ (R02401, EC 1.2.1.20). Catalysed by succinate-semialdehyde dehydrogenase / glutarate-semialdehyde dehydrogenase: FFI11_008925, FFI11_011370.
- Glutaryl-CoA <=> Crotonoyl-CoA. Glutaryl-CoA + Electron-transferring flavoprotein <=> Crotonoyl-CoA + Reduced electron-transferring flavoprotein + CO2 (R02488, EC 1.3.8.6). Catalysed by glutaryl-CoA dehydrogenase: FFI11_001195.
- Glycine <=> L-Serine. 5,10-Methylenetetrahydrofolate + Glycine + H2O <=> Tetrahydrofolate + L-Serine (R00945, EC 2.1.2.1). Catalysed by glycine hydroxymethyltransferase: FFI11_009280.
- D-Glycerate <=> 2-Phospho-D-glycerate. D-Glycerate + ATP <=> 2-Phospho-D-glycerate + ADP (R08572, EC 2.7.1.165). Catalysed by glycerate 2-kinase: FFI11_014780, FFI11_018400.
- 2-Phospho-D-glycerate <=> Phosphoenolpyruvate. 2-Phospho-D-glycerate <=> Phosphoenolpyruvate + H2O (R00658, EC 4.2.1.11). Catalysed by enolase 1/2/3: FFI11_018735.
- trans-Cinnamate <=> cis-3-(3-Carboxyethenyl)-3,5-cyclohexadiene-1,2-diol. trans-Cinnamate + Oxygen + NADH + H+ <=> cis-3-(3-Carboxyethenyl)-3,5-cyclohexadiene-1,2-diol + NAD+ (R06783, EC 1.14.12.19). Catalysed by 3-phenylpropionate/trans-cinnamate dioxygenase ferredoxin reductase component: FFI11_000860, FFI11_004130, FFI11_009165; 3-phenylpropionate/trans-cinnamate dioxygenase ferredoxin component: FFI11_012160.
- 3-Oxoadipyl-CoA <=> Succinyl-CoA. Succinyl-CoA + Acetyl-CoA <=> CoA + 3-Oxoadipyl-CoA (R00829, EC 2.3.1.16). Catalysed by acetyl-CoA acyltransferase: FFI11_014355.
- 5,10-Methylenetetrahydromethanopterin <=> 5-Methyl-5,6,7,8-tetrahydromethanopterin. 5,10-Methylenetetrahydromethanopterin + Reduced coenzyme F420 <=> 5-Methyl-5,6,7,8-tetrahydromethanopterin + Coenzyme F420 (R04464, EC 1.5.98.2). Catalysed by 5,10-methylenetetrahydromethanopterin reductase: FFI11_002680.
- Acetate <=> Acetyl-CoA. ATP + Acetate + CoA <=> AMP + Diphosphate + Acetyl-CoA (R00235, EC 6.2.1.1). Catalysed by acetyl-CoA synthetase: acs (FFI11_006650).
- 10-Formyltetrahydrofolate <=> 5,10-Methenyltetrahydrofolate. 5,10-Methenyltetrahydrofolate + H2O <=> 10-Formyltetrahydrofolate + H+ (R01655, EC 3.5.4.9). Catalysed by methylenetetrahydrofolate dehydrogenase (NADP+) / methenyltetrahydrofolate cyclohydrolase: FFI11_009285.
- 5,10-Methenyltetrahydrofolate <=> 5,10-Methylenetetrahydrofolate. 5,10-Methylenetetrahydrofolate + NADP+ <=> 5,10-Methenyltetrahydrofolate + NADPH (R01220, EC 1.5.1.5). Catalysed by methylenetetrahydrofolate dehydrogenase (NADP+) / methenyltetrahydrofolate cyclohydrolase: FFI11_009285.
- 5,10-Methylenetetrahydrofolate <=> 5-Methyltetrahydrofolate. 5-Methyltetrahydrofolate + NAD+ <=> 5,10-Methylenetetrahydrofolate + NADH + H+ (R07168, EC 1.5.1.54). Catalysed by methylenetetrahydrofolate reductase (NADH): FFI11_004170.
- (2R)-O-Phospho-3-sulfolactate <=> (2R)-3-Sulfolactate. (2R)-O-Phospho-3-sulfolactate + H2O <=> (2R)-3-Sulfolactate + Orthophosphate (R05789, EC 3.1.3.71). Catalysed by 2-phosphosulfolactate phosphatase: FFI11_014860.
- (2R)-3-Sulfolactate <=> 3-Sulfopyruvate. (2R)-3-Sulfolactate + NAD+ <=> 3-Sulfopyruvate + NADH + H+ (R07136, EC 1.1.1.37). Catalysed by malate dehydrogenase: FFI11_003980, FFI11_009185.
- L-Aspartate <=> 4-Phospho-L-aspartate. ATP + L-Aspartate <=> ADP + 4-Phospho-L-aspartate (R00480, EC 2.7.2.4). Catalysed by aspartate kinase: FFI11_000965.
- 4-Phospho-L-aspartate <=> L-Aspartate 4-semialdehyde. L-Aspartate 4-semialdehyde + Orthophosphate + NADP+ <=> 4-Phospho-L-aspartate + NADPH + H+ (R02291, EC 1.2.1.11). Catalysed by aspartate-semialdehyde dehydrogenase: FFI11_000960.
- 3-Oxopropanoate <=> Acetyl-CoA. 3-Oxopropanoate + CoA + NAD+ <=> Acetyl-CoA + CO2 + NADH + H+ (R00705, EC 1.2.1.18, 1.2.1.27). Catalysed by malonate-semialdehyde dehydrogenase (acetylating) / methylmalonate-semialdehyde dehydrogenase: FFI11_016495.
- 3-Oxopropanoate <=> Acetyl-CoA. 3-Oxopropanoate + CoA + NADP+ <=> Acetyl-CoA + CO2 + NADPH + H+ (R00706, EC 1.2.1.18). Catalysed by malonate-semialdehyde dehydrogenase (acetylating) / methylmalonate-semialdehyde dehydrogenase: FFI11_016495.
- D-Fructose 6-phosphate <=> D-Fructose 1,6-bisphosphate. ATP + D-Fructose 6-phosphate <=> ADP + D-Fructose 1,6-bisphosphate (R00756, EC 2.7.1.11). Catalysed by ATP-dependent phosphofructokinase / diphosphate-dependent phosphofructokinase: FFI11_012960.
- Acetaldehyde <=> Acetate. Acetaldehyde + NADP+ + H2O <=> Acetate + NADPH + H+ (R00711, EC 1.2.1.-). Catalysed by aldehyde dehydrogenase: FFI11_001745.
